Pyruvate metabolism in Enterococcus faecalis
Subsystem of 657310.3 (emmamglass/PATHGENN), a genome-scale metabolic model of Enterococcus faecalis. It holds 13 reactions and 25 genes.
The model file names no subsystems; reactions are grouped by the subsystem or pathway that their identifiers have in BiGG, VMH, KEGG or MetaCyc, so a group may be only a fragment of its pathway.
Gene identifiers with a prefix, such as efa:EF3317, appear to be sequence matches in KEGG and can belong to other species.

1. Oxaloacetate Carboxy-Lyase (Pyruvate-Forming) (rxn00162_c), EC 1.1.1.38, 1.1.1.40, 4.1.1.112
   Oxaloacetate + H+ => CO2 + Pyruvate  (cytosol)
   Genes: efa:EF3317 or mec:Q7C_232

2. D-Lactate Dehydrogenase (rxn34235_c), EC 1.1.1.28
   NAD + D-Lactate <=> NADH + Pyruvate + H+  (cytosol)
   Genes: ene:ENT_25050

3. Ppdk (rxn20655_c), EC 2.7.9.1
   ATP + Phosphate + Pyruvate => PPi + AMP + Phosphoenolpyruvate + 2 H+  (cytosol)
   Genes: ene:ENT_30480

4. NTP:pyruvate O2-phosphotransferase (rxn01667_c), EC 2.7.1.40
   NTP + Pyruvate <=> NDP + Phosphoenolpyruvate + H+  (cytosol)
   Genes: efl:EF62_1484

5. Pyruvate Formate Lyase (rxn34258_c), EC 2.3.1.54
   CoA + Pyruvate <=> Acetyl-CoA + Formate  (cytosol)
   Genes: efa:EF1613

6. Acetyl Adenylate:Coa Acetyltransferase (rxn33484_c), EC 6.2.1.1
   CoA + Acetyl adenylate <=> AMP + Acetyl-CoA + H+  (cytosol)
   Genes: msv:Mesil_1587 or llm:llmg_0627

7. 'malic' enzyme (rxn37872_c), EC 1.1.1.38, 1.1.1.39
   L-Malate + NAD <=> NADH + CO2 + Pyruvate  (cytosol)
   Genes: efd:EFD32_2867 or efa:EF1206

8. D-Lactaldehyde Dehydrogenase (rxn33207_c), EC 1.1.1.21, 1.1.1.78, 1.1.1.79
   D-Lactaldehyde + NAD <=> NADH + H+ + 2-Oxopropanal  (cytosol)
   Genes: baci:B1NLA3E_11100

9. (R)-Lactate Hydro-Lyase (rxn08659_c), EC 4.2.1.130
   2-Oxopropanal + H2O => D-Lactate + H+  (cytosol)
   Genes: amyc:CU254_23335

10. Glyoxalase Ii (rxn33079_c), EC 3.1.2.6
   H2O + (R)-S-Lactoylglutathione <=> GSH + H+ + D-Lactate  (cytosol)
   Genes: crn:CAR_c00380 or bcb:BCB4264_A4375 or nmg:Nmag_0463 or myg:ASO20_01050 or efa:EF2432 or phx:KGNDJEFE_00345

11. (R)-S-Lactoylglutathione methylglyoxal-lyase (isomerizing) (rxn38132_c), EC 4.4.1.5
   (R)-S-Lactoylglutathione <=> GSH + 2-Oxopropanal  (cytosol)
   Genes: efi:OG1RF_11568 or ene:ENT_05650 or xfu:XFF4834R_chr33400 or efi:OG1RF_10480 or cohn:KCTCHS21_57290 or min:Minf_1837

12. Acylphosphatase (rxn34196_c), EC 3.6.1.7
   H2O + Acetylphosphate => Phosphate + Acetate + H+  (cytosol)
   Genes: efd:EFD32_2022

13. ATP:acetate adenylyltransferase (rxn32413_c), EC 6.2.1.1
   ATP + Acetate => Acetyl adenylate + PPi  (cytosol)
   Genes: msv:Mesil_1587 or llm:llmg_0627

Genes: amyc:CU254_23335, ene:ENT_25050, efa:EF3317, mec:Q7C_232, baci:B1NLA3E_11100, efi:OG1RF_11568, ene:ENT_05650, xfu:XFF4834R_chr33400, efi:OG1RF_10480, cohn:KCTCHS21_57290, min:Minf_1837, msv:Mesil_1587, llm:llmg_0627, ene:ENT_30480, efd:EFD32_2022, efa:EF1613, efd:EFD32_2867, efa:EF1206, crn:CAR_c00380, bcb:BCB4264_A4375, nmg:Nmag_0463, myg:ASO20_01050, efa:EF2432, phx:KGNDJEFE_00345, efl:EF62_1484